Pathway: Terpenoid backbone biosynthesis - Halorubrum sp. 2020YC2
KEGG pathway hazz00900
Organism: Halorubrum sp. 2020YC2 (Prokaryotes > Archaea > Methanobacteriota > Halorubrum)
Derived from the reference map by orthology, which does not show that the pathway is active here.
Class: Metabolism > Metabolism of terpenoids and polyketides

Terpenoids, also known as isoprenoids, are a large class of natural products consisting of isoprene (C5) units. There are two biosynthetic pathways, the mevalonate pathway and the non-mevalonate pathway or the MEP/DOXP pathway, for the terpenoid building blocks: isopentenyl diphosphate (IPP) and dimethylallyl diphosphate (DMAPP). The action of prenyltransferases then generates higher-order building blocks: geranyl diphosphate (GPP), farsenyl diphosphate (FPP), and geranylgeranyl diphosphate (GGPP), which are the precursors of monoterpenoids (C10), sesquiterpenoids (C15), and diterpenoids (C20), respectively. Condensation of these building blocks gives rise to the precursors of sterols (C30) and carotenoids (C40). The MEP/DOXP pathway is absent in higher animals and fungi, but in green plants the MEP/DOXP and mevalonate pathways co-exist in separate cellular compartments. The MEP/DOXP pathway, operating in the plastids, is responsible for the formation of essential oil monoterpenes and linalyl acetate, some sesquiterpenes, diterpenes, and carotenoids and phytol. The mevalonate pathway, operating in the cytosol, gives rise to triterpenes, sterols, and most sesquiterpenes.

C5 isoprenoid biosynthesis, mevalonate pathway, archaea (module M00849, complete in this genome):
1) Acetyl-CoA <=> Acetoacetyl-CoA. 2 Acetyl-CoA <=> CoA + Acetoacetyl-CoA (R00238, EC 2.3.1.9). Catalysed by acetyl-CoA C-acetyltransferase: KI388_01770, KI388_04995.
2) Acetoacetyl-CoA + Acetyl-CoA => (S)-3-Hydroxy-3-methylglutaryl-CoA. (S)-3-Hydroxy-3-methylglutaryl-CoA + CoA <=> Acetyl-CoA + H2O + Acetoacetyl-CoA (R01978, EC 2.3.3.10). Catalysed by hydroxymethylglutaryl-CoA synthase: KI388_11440.
3) (S)-3-Hydroxy-3-methylglutaryl-CoA => (R)-Mevalonate. (R)-Mevalonate + CoA + 2 NADP+ <=> (S)-3-Hydroxy-3-methylglutaryl-CoA + 2 NADPH + 2 H+ (R02082, EC 1.1.1.34). Catalysed by hydroxymethylglutaryl-CoA reductase (NADPH): hmgA (KI388_09390).
4) (R)-Mevalonate => (R)-5-Phosphomevalonate. ATP + (R)-Mevalonate <=> ADP + (R)-5-Phosphomevalonate (R02245, EC 2.7.1.36). Catalysed by mevalonate kinase: mvk (KI388_08780).
5) (R)-5-Phosphomevalonate => trans-Anhydromevalonate 5-phosphate. Reaction R12894. No gene is listed for this step.
6) trans-Anhydromevalonate 5-phosphate => Isopentenyl phosphate. Reaction R12895. No gene is listed for this step.
Alternative to steps 5-6: (R)-5-Phosphomevalonate => Isopentenyl phosphate. (R)-5-Phosphomevalonate + ATP <=> Isopentenyl phosphate + ADP + Orthophosphate + CO2 (R10561, EC 4.1.1.99). Catalysed by phosphomevalonate decarboxylase: KI388_06040.
7) From the product of step 3: (R)-Mevalonate => (R)-Mevalonate 3-phosphate. Reaction R10779. No gene is listed for this step.
8) (R)-Mevalonate 3-phosphate => (R)-Mevalonate 3,5-bisphosphate. Reaction R10780. No gene is listed for this step.
9) (R)-Mevalonate 3,5-bisphosphate => Isopentenyl phosphate. Reaction R10781. No gene is listed for this step.
10) Isopentenyl phosphate => Isopentenyl diphosphate. ATP + Isopentenyl phosphate <=> ADP + Isopentenyl diphosphate (R10093, EC 2.7.4.26). Catalysed by isopentenyl phosphate kinase: KI388_08785.
11) Isopentenyl diphosphate <=> Dimethylallyl diphosphate (R01123, EC 5.3.3.2). Catalysed by isopentenyl-diphosphate Delta-isomerase: KI388_04035.

C10-C20 isoprenoid biosynthesis, bacteria (module M00364, complete in this genome):
1) Dimethylallyl diphosphate + Isopentenyl diphosphate => Geranyl diphosphate. Dimethylallyl diphosphate + Isopentenyl diphosphate <=> Diphosphate + Geranyl diphosphate (R01658, EC 2.5.1.1). Catalysed by geranylgeranyl diphosphate synthase, type I: KI388_00400, KI388_10430.
2) Geranyl diphosphate + Isopentenyl diphosphate => trans,trans-Farnesyl diphosphate. Geranyl diphosphate + Isopentenyl diphosphate <=> Diphosphate + trans,trans-Farnesyl diphosphate (R02003, EC 2.5.1.10). Catalysed by geranylgeranyl diphosphate synthase, type I: KI388_00400, KI388_10430.
3) trans,trans-Farnesyl diphosphate + Isopentenyl diphosphate => Geranylgeranyl diphosphate. trans,trans-Farnesyl diphosphate + Isopentenyl diphosphate <=> Diphosphate + Geranylgeranyl diphosphate (R02061, EC 2.5.1.29). Catalysed by geranylgeranyl diphosphate synthase, type I: KI388_00400, KI388_10430.

Further reactions:
trans,trans-Farnesyl diphosphate => di-trans,poly-cis-Undecaprenyl diphosphate. trans,trans-Farnesyl diphosphate + 8 Isopentenyl diphosphate <=> di-trans,poly-cis-Undecaprenyl diphosphate + 8 Diphosphate (R06447, EC 2.5.1.31). Catalysed by undecaprenyl diphosphate synthase: KI388_10095.
Geranylgeranyl diphosphate => tritrans,heptacis-Undecaprenyl diphosphate. Geranylgeranyl diphosphate + 7 Isopentenyl diphosphate <=> 7 Diphosphate + tritrans,heptacis-Undecaprenyl diphosphate (R09730, EC 2.5.1.89). Catalysed by tritrans,polycis-undecaprenyl-diphosphate synthase [geranylgeranyl-diphosphate specific]: uppS (KI388_09475).

Modules complete in this genome:
C10-C20 isoprenoid biosynthesis, bacteria (M00364)
C10-C20 isoprenoid biosynthesis, archaea (M00365)
C5 isoprenoid biosynthesis, mevalonate pathway, archaea (M00849)
